One subsystem of GCF_964063445.1_Pediococcus_parvulus_IOEB-8801_protein_gapfilled_noO2_appliedMedium (Shinzen31/models_gapfilled), a genome-scale metabolic model of an organism or community that the file does not name: 6 reactions and 6 genes.
The model file names no subsystems; reactions are grouped by the subsystem or pathway that their identifiers have in BiGG, VMH, KEGG or MetaCyc, so a group may be only a fragment of its pathway.

1. ATP:D-glucose 6-phosphotransferase, EC 2.7.1.1, 2.7.1.2
   D-Glucose + ATP -> D-glucose-6-phosphate + ADP + H+  (cytosol)
   Genes: WP_057783447.1

2. 1D-myo-Inositol 3-phosphate phosphohydrolase, EC 3.1.3.25
   Inositol 3-phosphate + H2O -> Phosphate + L-Inositol  (cytosol)
   Genes: WP_367371374.1

3. dTTP:alpha-D-glucose-1-phosphate thymidylyltransferase, EC 2.7.7.24
   Glucose-1-phosphate + TTP -> PPi + dTDPglucose  (cytosol)
   Genes: WP_367365908.1

4. dTDPglucose 4,6-hydro-lyase, EC 4.2.1.46
   dTDPglucose -> H2O + dTDP-4-oxo-6-deoxy-D-glucose  (cytosol)
   Genes: WP_216753345.1

5. dTDP-4-dehydro-6-deoxy-D-glucose 3,5-epimerase, EC 5.1.3.13
   dTDP-4-oxo-6-deoxy-D-glucose <-> dTDP-4-oxo-L-rhamnose  (cytosol)
   Genes: WP_057782581.1

6. dTDP-6-deoxy-L-mannose:NADP+ 4-oxidoreductase, EC 1.1.1.133
   dTDP-rhamnose + NADP <-> NADPH + H+ + dTDP-4-oxo-L-rhamnose  (cytosol)
   Genes: WP_367365907.1

Subsystem: Streptomycin biosynthesis